Metabolic pathways - Chlamydia trachomatis RC-J(s)/122 (part 3 of 3)
KEGG pathway ctjs01100
Organism: Chlamydia trachomatis RC-J(s)/122 (Prokaryotes > Bacteria > Chlamydiota > Chlamydia)
Genes are placed on KEGG's reference pathway by orthology. The organism may not use every step.
Only part of this genome's gene assignments is listed here.

## Further reactions
- Indoleglycerol phosphate <=> L-Tryptophan. L-Serine + Indoleglycerol phosphate <=> L-Tryptophan + D-Glyceraldehyde 3-phosphate + H2O (R02722, EC 4.2.1.20). Catalysed by tryptophan synthase alpha chain: CTRC122_00910; tryptophan synthase beta chain: CTRC122_00905.
- (2R)-3-Sulfolactate <=> 3-Sulfopyruvate. (2R)-3-Sulfolactate + NAD+ <=> 3-Sulfopyruvate + NADH + H+ (R07136, EC 1.1.1.37). Catalysed by malate dehydrogenase: CTRC122_01990.
- L-Tyrosine <=> 3-(4-Hydroxyphenyl)pyruvate. L-Tyrosine + 2-Oxoglutarate <=> 3-(4-Hydroxyphenyl)pyruvate + L-Glutamate (R00734, EC 2.6.1.1). Catalysed by aspartate aminotransferase: CTRC122_03395.
- Dephospho-CoA <=> CoA. ATP + Dephospho-CoA <=> ADP + CoA (R00130, EC 2.7.1.24). Catalysed by dephospho-CoA kinase: coaE (CTRC122_02620).
- N-Acetyl-alpha-D-galactosamine 1-phosphate <=> UDP-N-acetyl-D-galactosamine. UTP + N-Acetyl-alpha-D-galactosamine 1-phosphate <=> Diphosphate + UDP-N-acetyl-D-galactosamine (R10183, EC 2.7.7.83). Catalysed by UDP-N-acetylglucosamine/UDP-N-acetylgalactosamine diphosphorylase: CTRC122_03830.
- L-Arginine <=> Agmatine. L-Arginine <=> Agmatine + CO2 (R00566, EC 4.1.1.19). Catalysed by arginine decarboxylase: CTRC122_01975.
- Sulfite <=> Hydrogen sulfide. Hydrogen sulfide + 3 NADP+ + 3 H2O <=> Sulfite + 3 NADPH + 3 H+ (R00858, EC 1.8.1.2). Catalysed by sulfite reductase (NADPH) flavoprotein alpha-component: CTRC122_02300.
- Dihydrolipoylprotein <=> Lipoylprotein. Dihydrolipoylprotein + NAD+ <=> Lipoylprotein + NADH + H+ (R03815, EC 1.8.1.4). Catalysed by dihydrolipoyl dehydrogenase: CTRC122_02965.
- Phenylpyruvate <=> L-Phenylalanine. L-Phenylalanine + 2-Oxoglutarate <=> Phenylpyruvate + L-Glutamate (R00694, EC 2.6.1.1). Catalysed by aspartate aminotransferase: CTRC122_03395.
- Starch <=> D-Glucose 1-phosphate. Starch + Orthophosphate <=> Amylose + D-Glucose 1-phosphate (R02111, EC 2.4.1.1). Catalysed by glycogen phosphorylase: CTRC122_01295; 4-alpha-glucanotransferase: CTRC122_00450.
- 2-Oxoadipate <=> Glutaryl-CoA. 2-Oxoadipate + CoA + NAD+ <=> Glutaryl-CoA + CO2 + NADH + H+ (R01933, EC 1.2.1.-). Catalysed by dihydrolipoyl dehydrogenase: CTRC122_02965; 2-oxoglutarate dehydrogenase E2 component (dihydrolipoamide succinyltransferase): CTRC122_00290, CTRC122_02110.
- Malonyl-[acyl-carrier protein] + Hexadecanoyl-[acp] <=> 3-Oxostearoyl-[acp]. Hexadecanoyl-[acp] + Malonyl-[acyl-carrier protein] <=> 3-Oxostearoyl-[acp] + Acyl-carrier protein + CO2 (R07762, EC 2.3.1.179). Catalysed by 3-oxoacyl-[acyl-carrier-protein] synthase II: CTRC122_04225.
- 3-Oxostearoyl-[acp] <=> (3R)-3-Hydroxyoctadecanoyl-[acyl-carrier protein]. 3-Oxostearoyl-[acp] + NADPH + H+ <=> (3R)-3-Hydroxyoctadecanoyl-[acyl-carrier protein] + NADP+ (R07763, EC 1.1.1.100). Catalysed by 3-oxoacyl-[acyl-carrier protein] reductase: fabG.
- (3R)-3-Hydroxyoctadecanoyl-[acyl-carrier protein] <=> (2E)-Octadecenoyl-[acp]. (3R)-3-Hydroxyoctadecanoyl-[acyl-carrier protein] <=> (2E)-Octadecenoyl-[acp] + H2O (R07764, EC 2.3.1.-, 4.2.1.-). Catalysed by 3-hydroxyacyl-[acyl-carrier-protein] dehydratase: fabZ.
- (2E)-Octadecenoyl-[acp] <=> Octadecanoyl-[acyl-carrier protein]. (2E)-Octadecenoyl-[acp] + NADH + H+ <=> Octadecanoyl-[acyl-carrier protein] + NAD+ (R07765, EC 1.3.1.9). Catalysed by enoyl-[acyl-carrier protein] reductase I: CTRC122_00540.
- Octanoic acid <=> [Lipoyl-carrier protein E2]-N6-octanoyl-L-lysine. ATP + Octanoic acid + Lipoyl-carrier protein E2 <=> [Lipoyl-carrier protein E2]-N6-octanoyl-L-lysine + AMP + Diphosphate (R12429, EC 6.3.1.20). Catalysed by lipoate---protein ligase: CTRC122_01485, CTRC122_02665.
- CoA <=> Acyl-carrier protein. CoA + Apo-[acyl-carrier protein] <=> Adenosine 3',5'-bisphosphate + Acyl-carrier protein (R01625, EC 2.7.8.7). Catalysed by holo-[acyl-carrier protein] synthase: acpS (CTRC122_00515).
- (4R)-4-Hydroxy-2-oxoglutarate <=> L-erythro-4-Hydroxyglutamate. L-erythro-4-Hydroxyglutamate + 2-Oxoglutarate <=> (4R)-4-Hydroxy-2-oxoglutarate + L-Glutamate (R05052, EC 2.6.1.1). Catalysed by aspartate aminotransferase: CTRC122_03395.
- alpha-D-Ribose 1,2-cyclic phosphate 5-phosphate <=> D-Ribose 1,5-bisphosphate. alpha-D-Ribose 1,2-cyclic phosphate 5-phosphate + H2O <=> D-Ribose 1,5-bisphosphate (R10205, EC 3.1.4.55). Catalysed by phosphoribosyl 1,2-cyclic phosphate phosphodiesterase: CTRC122_02010.
- Pyruvate <=> Acetyl-CoA. Pyruvate + CoA + NAD+ <=> Acetyl-CoA + CO2 + NADH + H+ (R00209, EC 1.2.1.104). Catalysed by pyruvate dehydrogenase E1 component subunit alpha: CTRC122_01280; pyruvate dehydrogenase E1 component subunit beta: CTRC122_01285; dihydrolipoyl dehydrogenase: CTRC122_02965; pyruvate dehydrogenase E2 component (dihydrolipoyllysine-residue acetyltransferase): CTRC122_01290.
- L-Cysteate <=> 3-Sulfopyruvate. L-Cysteate + 2-Oxoglutarate <=> 3-Sulfopyruvate + L-Glutamate (R02433, EC 2.6.1.1). Catalysed by aspartate aminotransferase: CTRC122_03395.
- D-Alanine <=> D-Alanyl-D-alanine. ATP + 2 D-Alanine <=> ADP + Orthophosphate + D-Alanyl-D-alanine (R01150, EC 6.3.2.4). Catalysed by D-alanine-D-alanine ligase: CTRC122_04185.
- 3-Sulfinylpyruvate <=> 3-Sulfino-L-alanine. 3-Sulfino-L-alanine + 2-Oxoglutarate <=> 3-Sulfinylpyruvate + L-Glutamate (R02619, EC 2.6.1.1). Catalysed by aspartate aminotransferase: CTRC122_03395.
- L-Cysteine + [Enzyme]-cysteine <=> [Enzyme]-S-sulfanylcysteine. [Enzyme]-cysteine + L-Cysteine <=> [Enzyme]-S-sulfanylcysteine + L-Alanine (R07460, EC 2.8.1.7). Catalysed by cysteine desulfurase: CTRC122_01345, CTRC122_03860.
- Mercaptopyruvate <=> L-Cysteine. L-Cysteine + 2-Oxoglutarate <=> Mercaptopyruvate + Glutamate (R00896, EC 2.6.1.1). Catalysed by aspartate aminotransferase: CTRC122_03395.
- Phosphoenolpyruvate <=> Pyruvate. Nucleoside triphosphate + Pyruvate <=> NDP + Phosphoenolpyruvate (R02320, EC 2.7.1.40). Catalysed by pyruvate kinase: CTRC122_01745.
- 2-Oxoglutarate <=> Succinyl-CoA. 2-Oxoglutarate + CoA + NAD+ <=> Succinyl-CoA + CO2 + NADH + H+ (R08549, EC 1.2.1.105). Catalysed by 2-oxoglutarate dehydrogenase E1 component: sucA; dihydrolipoyl dehydrogenase: CTRC122_02965; 2-oxoglutarate dehydrogenase E2 component (dihydrolipoamide succinyltransferase): CTRC122_00290, CTRC122_02110.
- Itaconate <=> Itaconyl-CoA. ATP + Itaconate + CoA <=> ADP + Orthophosphate + Itaconyl-CoA (R02404, EC 6.2.1.5). Catalysed by succinyl-CoA synthetase alpha subunit: CTRC122_04515; succinyl-CoA synthetase beta subunit: sucC.
- D-Fructose 6-phosphate <=> D-Fructose 1,6-bisphosphate. Diphosphate + D-Fructose 6-phosphate <=> Orthophosphate + D-Fructose 1,6-bisphosphate (R00764, EC 2.7.1.90). Catalysed by diphosphate-dependent phosphofructokinase: CTRC122_01085.
- GDP <=> GTP. GTP + Pyruvate <=> GDP + Phosphoenolpyruvate (R00430, EC 2.7.1.40). Catalysed by pyruvate kinase: CTRC122_01745.
- Xanthosine 5'-phosphate <=> Xanthosine. Xanthosine 5'-phosphate + H2O <=> Xanthosine + Orthophosphate (R02719, EC 3.1.3.5). Catalysed by 5'/3'-nucleotidase: surE.
- dGTP <=> dGMP. dGTP + H2O <=> dGMP + Diphosphate (R01855, EC 3.6.1.-). Catalysed by XTP/dITP diphosphohydrolase: CTRC122_03225.
- Deoxyguanosine <=> dGMP. dGMP + H2O <=> Deoxyguanosine + Orthophosphate (R01968, EC 3.1.3.5). Catalysed by 5'/3'-nucleotidase: surE.
- Dihydrofolate <=> Folate. Dihydrofolate + NAD+ <=> Folate + NADH + H+ (R02235, EC 1.5.1.3). Catalysed by dihydrofolate reductase: CTRC122_03260.
- Folate <=> Tetrahydrofolate. Tetrahydrofolate + 2 NAD+ <=> Folate + 2 NADH + 2 H+ (R00937, EC 1.5.1.3). Catalysed by dihydrofolate reductase: CTRC122_03260.
- Folinic acid <=> 5,10-Methenyltetrahydrofolate. ATP + Folinic acid + H+ <=> ADP + Orthophosphate + 5,10-Methenyltetrahydrofolate (R02301, EC 6.3.3.2). Catalysed by 5-formyltetrahydrofolate cyclo-ligase: CTRC122_03455.
- Tetrahydrofolate <=> 10-Formyltetrahydrofolate. L-Methionyl-tRNA + 10-Formyltetrahydrofolate <=> Tetrahydrofolate + N-Formylmethionyl-tRNA (R03940, EC 2.1.2.9). Catalysed by methionyl-tRNA formyltransferase: fmt (CTRC122_02820).
- Folate <=> Tetrahydrofolate. Tetrahydrofolate + 2 NADP+ <=> Folate + 2 NADPH + 2 H+ (R00940, EC 1.5.1.3). Catalysed by dihydrofolate reductase: CTRC122_03260.
- Dihydrofolate <=> Folate. Dihydrofolate + NADP+ <=> Folate + NADPH + H+ (R02236, EC 1.5.1.3). Catalysed by dihydrofolate reductase: CTRC122_03260.
- AMP <=> Adenine. AMP + H2O <=> Adenine + D-Ribose 5-phosphate (R00182, EC 3.2.2.4). Catalysed by AMP nucleosidase: CTRC122_04125.
- Adenosine <=> Adenine. Adenosine + Orthophosphate <=> Adenine + alpha-D-Ribose 1-phosphate (R01561, EC 2.4.2.1). Catalysed by purine-nucleoside/S-methyl-5'-thioadenosine phosphorylase / adenosine deaminase: CTRC122_00295.
- dATP <=> dADP. dATP + Pyruvate <=> dADP + Phosphoenolpyruvate (R01138, EC 2.7.1.40). Catalysed by pyruvate kinase: CTRC122_01745.
- dADP <=> dAMP. ATP + dAMP <=> ADP + dADP (R01547, EC 2.7.4.3). Catalysed by adenylate kinase: adk.
- dAMP <=> Deoxyadenosine. dAMP + H2O <=> Deoxyadenosine + Orthophosphate (R02088, EC 3.1.3.5). Catalysed by 5'/3'-nucleotidase: surE.
- Dimethylallyl diphosphate <=> tRNA containing 6-isopentenyladenosine. Dimethylallyl diphosphate + tRNA adenine <=> Diphosphate + tRNA containing 6-isopentenyladenosine (R01122, EC 2.5.1.75). Catalysed by tRNA dimethylallyltransferase: miaA (CTRC122_04205).
- 3-Methyl-2-oxobutanoic acid <=> L-Valine. L-Valine + H2O + NAD+ <=> 3-Methyl-2-oxobutanoic acid + Ammonia + NADH + H+ (R01434, EC 1.4.1.9). Catalysed by leucine dehydrogenase: CTRC122_04240.
- 3-Methyl-2-oxobutanoic acid <=> [Dihydrolipoyllysine-residue (2-methylpropanoyl)transferase] S-(2-methylpropanoyl)dihydrolipoyllysine. 3-Methyl-2-oxobutanoic acid + Enzyme N6-(lipoyl)lysine <=> [Dihydrolipoyllysine-residue (2-methylpropanoyl)transferase] S-(2-methylpropanoyl)dihydrolipoyllysine + CO2 (R01701, EC 1.2.4.4). Catalysed by 2-oxoisovalerate dehydrogenase E1 component: CTRC122_01790.
- 2-Oxobutanoate <=> 2-(alpha-Hydroxypropyl)thiamine diphosphate. 2-Oxobutanoate + Thiamin diphosphate <=> 2-(alpha-Hydroxypropyl)thiamine diphosphate + CO2 (R10996, EC 1.2.4.4). Catalysed by 2-oxoisovalerate dehydrogenase E1 component: CTRC122_01790.
- 2-(alpha-Hydroxypropyl)thiamine diphosphate <=> Enzyme N6-(S-propyldihydrolipoyl)lysine. 2-(alpha-Hydroxypropyl)thiamine diphosphate + Enzyme N6-(lipoyl)lysine <=> Enzyme N6-(S-propyldihydrolipoyl)lysine + Thiamin diphosphate (R10997, EC 1.2.4.4). Catalysed by 2-oxoisovalerate dehydrogenase E1 component: CTRC122_01790.
- (S)-3-Methyl-2-oxopentanoic acid <=> L-Isoleucine. L-Isoleucine + NAD+ + H2O <=> (S)-3-Methyl-2-oxopentanoic acid + Ammonia + NADH + H+ (R02196, EC 1.4.1.9). Catalysed by leucine dehydrogenase: CTRC122_04240.
- (S)-3-Methyl-2-oxopentanoic acid <=> [Dihydrolipoyllysine-residue (2-methylpropanoyl)transferase] S-(2-methylbutanoyl)dihydrolipoyllysine. (S)-3-Methyl-2-oxopentanoic acid + Enzyme N6-(lipoyl)lysine <=> [Dihydrolipoyllysine-residue (2-methylpropanoyl)transferase] S-(2-methylbutanoyl)dihydrolipoyllysine + CO2 (R04225, EC 1.2.4.4). Catalysed by 2-oxoisovalerate dehydrogenase E1 component: CTRC122_01790.
- D-Fructose 1-phosphate <=> Glycerone phosphate. D-Fructose 1-phosphate <=> Glycerone phosphate + D-Glyceraldehyde (R02568, EC 4.1.2.13). Catalysed by fructose-bisphosphate aldolase, class I: CTRC122_01125.
- CTP <=> CMP. CTP + H2O <=> CMP + Diphosphate (R00515, EC 3.6.1.-). Catalysed by nucleoside triphosphate pyrophosphatase: CTRC122_01840.
- CMP <=> Cytidine. CMP + H2O <=> Cytidine + Orthophosphate (R00511, EC 3.1.3.5). Catalysed by 5'/3'-nucleotidase: surE.
- CDP <=> CMP. ATP + CMP <=> ADP + CDP (R00512, EC 2.7.4.25). Catalysed by CMP/dCMP kinase: cmk (CTRC122_02400).
- dCTP <=> dUTP. dCTP + H2O <=> dUTP + Ammonia (R02325, EC 3.5.4.13). Catalysed by dCTP deaminase: dcd (CTRC122_00200).
- dUDP <=> dUMP. ATP + dUMP <=> ADP + dUDP (R02098, EC 2.7.4.9). Catalysed by dTMP kinase: tmk.
- L-Serine <=> 5,10-Methylenetetrahydromethanopterin. L-Serine + 5,6,7,8-Tetrahydromethanopterin <=> 5,10-Methylenetetrahydromethanopterin + Glycine + H2O (R09099, EC 2.1.2.1). Catalysed by glycine hydroxymethyltransferase: CTRC122_02280.
- Uroporphyrinogen I <=> Coproporphyrinogen I. Uroporphyrinogen I <=> Coproporphyrinogen I + 4 CO2 (R04972, EC 4.1.1.37). Catalysed by uroporphyrinogen decarboxylase: hemE.
- UMP <=> UTP. UTP + H2O <=> UMP + Diphosphate (R00662, EC 3.6.1.-). Catalysed by nucleoside triphosphate pyrophosphatase: CTRC122_01840.
- UMP <=> Uridine. UMP + H2O <=> Uridine + Orthophosphate (R00963, EC 3.1.3.5). Catalysed by 5'/3'-nucleotidase: surE.
- Thiamin diphosphate <=> Thiamin triphosphate. Thiamin diphosphate + ADP <=> Thiamin triphosphate + AMP (R11319, EC 2.7.4.3). Catalysed by adenylate kinase: adk.
- 2-Polyprenyl-6-methoxy-1,4-benzoquinone <=> 2-Polyprenyl-3-methyl-6-methoxy-1,4-benzoquinone. 2-Polyprenyl-6-methoxy-1,4-benzoquinone + S-Adenosyl-L-methionine <=> 2-Polyprenyl-3-methyl-6-methoxy-1,4-benzoquinone + S-Adenosyl-L-homocysteine (R08774). Catalysed by demethylmenaquinone methyltransferase / 2-methoxy-6-polyprenyl-1,4-benzoquinol methylase: ubiE.
- Links Ubiquinol and Ubiquinone. 2 Ubiquinol + Oxygen + 4 H+ <=> 2 Ubiquinone + 2 H2O + 4 H+ (R11325, EC 7.1.1.7). Catalysed by cytochrome bd ubiquinol oxidase subunit I: CTRC122_00075; cytochrome bd ubiquinol oxidase subunit II: CTRC122_00080.
- meso-2,6-Diaminoheptanedioate <=> UDP-N-acetylmuramoyl-L-alanyl-gamma-D-glutamyl-meso-2,6-diaminopimelate. ATP + UDP-N-acetylmuramoyl-L-alanyl-D-glutamate + meso-2,6-Diaminoheptanedioate <=> ADP + Orthophosphate + UDP-N-acetylmuramoyl-L-alanyl-gamma-D-glutamyl-meso-2,6-diaminopimelate (R02788, EC 6.3.2.13). Catalysed by UDP-N-acetylmuramoyl-L-alanyl-D-glutamate--2,6-diaminopimelate ligase: murE (CTRC122_01405).
- UDP-N-acetylmuramoyl-L-alanyl-gamma-D-glutamyl-meso-2,6-diaminopimelate <=> UDP-N-acetylmuramoyl-L-alanyl-D-glutamyl-6-carboxy-L-lysyl-D-alanyl-D-alanine. ATP + UDP-N-acetylmuramoyl-L-alanyl-gamma-D-glutamyl-meso-2,6-diaminopimelate + D-Alanyl-D-alanine <=> ADP + Orthophosphate + UDP-N-acetylmuramoyl-L-alanyl-D-glutamyl-6-carboxy-L-lysyl-D-alanyl-D-alanine (R04617, EC 6.3.2.10). Catalysed by UDP-N-acetylmuramoyl-tripeptide--D-alanyl-D-alanine ligase: CTRC122_04155.
- UDP-N-acetylmuramoyl-L-alanyl-D-glutamyl-6-carboxy-L-lysyl-D-alanyl-D-alanine <=> Undecaprenyl-diphospho-N-acetylmuramoyl-L-alanyl-D-glutamyl-meso-2,6-diaminopimeloyl-D-alanyl-D-alanine. UDP-N-acetylmuramoyl-L-alanyl-D-glutamyl-6-carboxy-L-lysyl-D-alanyl-D-alanine + di-trans,poly-cis-Undecaprenyl phosphate <=> UMP + Undecaprenyl-diphospho-N-acetylmuramoyl-L-alanyl-D-glutamyl-meso-2,6-diaminopimeloyl-D-alanyl-D-alanine (R05630, EC 2.7.8.13). Catalysed by phospho-N-acetylmuramoyl-pentapeptide-transferase: mraY (CTRC122_04160).
- Undecaprenyl-diphospho-N-acetylmuramoyl-L-alanyl-D-glutamyl-meso-2,6-diaminopimeloyl-D-alanyl-D-alanine <=> Undecaprenyl-diphospho-N-acetylmuramoyl-(N-acetylglucosamine)-L-alanyl-D-glutamyl-meso-2,6-diaminopimeloyl-D-alanyl-D-alanine. Undecaprenyl-diphospho-N-acetylmuramoyl-L-alanyl-D-glutamyl-meso-2,6-diaminopimeloyl-D-alanyl-D-alanine + UDP-N-acetyl-alpha-D-glucosamine <=> Undecaprenyl-diphospho-N-acetylmuramoyl-(N-acetylglucosamine)-L-alanyl-D-glutamyl-meso-2,6-diaminopimeloyl-D-alanyl-D-alanine + UDP (R05032, EC 2.4.1.227). Catalysed by UDP-N-acetylglucosamine--N-acetylmuramyl-(pentapeptide) pyrophosphoryl-undecaprenol N-acetylglucosamine transferase: murG (CTRC122_04180).
- Nicotinate D-ribonucleotide <=> Nicotinate D-ribonucleoside. Nicotinate D-ribonucleotide + H2O <=> Nicotinate D-ribonucleoside + Orthophosphate (R03346, EC 3.1.3.5). Catalysed by 5'/3'-nucleotidase: surE.
- dGDP <=> dGTP. dGTP + Pyruvate <=> dGDP + Phosphoenolpyruvate (R01858, EC 2.7.1.40). Catalysed by pyruvate kinase: CTRC122_01745.
- dGDP <=> dGMP. ATP + dGMP <=> ADP + dGDP (R02090, EC 2.7.4.8). Catalysed by guanylate kinase: gmk.
- dCDP <=> dCMP. ATP + dCMP <=> ADP + dCDP (R01665, EC 2.7.4.25). Catalysed by CMP/dCMP kinase: cmk.
- 4-Methyl-2-oxopentanoate <=> L-Leucine. L-Leucine + H2O + NAD+ <=> 4-Methyl-2-oxopentanoate + Ammonia + NADH + H+ (R01088, EC 1.4.1.9). Catalysed by leucine dehydrogenase: CTRC122_04240.
- Links Enzyme N6-(lipoyl)lysine + 4-Methyl-2-oxopentanoate and [Dihydrolipoyllysine-residue (2-methylpropanoyl)transferase] S-(3-methylbutanoyl)dihydrolipoyllysine. 4-Methyl-2-oxopentanoate + Enzyme N6-(lipoyl)lysine <=> [Dihydrolipoyllysine-residue (2-methylpropanoyl)transferase] S-(3-methylbutanoyl)dihydrolipoyllysine + CO2 (R01702, EC 1.2.4.4). Catalysed by 2-oxoisovalerate dehydrogenase E1 component: CTRC122_01790.
- Indole <=> L-Tryptophan. L-Serine + Indole <=> L-Tryptophan + H2O (R00674, EC 4.2.1.20). Catalysed by tryptophan synthase alpha chain: CTRC122_00910; tryptophan synthase beta chain: CTRC122_00905.
- dTTP <=> dTMP. dTTP + H2O <=> dTMP + Diphosphate (R11323, EC 3.6.1.-). Catalysed by nucleoside triphosphate pyrophosphatase: CTRC122_01840.
- Thymidine <=> dTMP. dTMP + H2O <=> Thymidine + Orthophosphate (R01569, EC 3.1.3.5). Catalysed by 5'/3'-nucleotidase: surE.
- Biotin <=> Biotinyl-5'-AMP. ATP + Biotin <=> Diphosphate + Biotinyl-5'-AMP (R01074, EC 6.3.4.15). Catalysed by BirA family transcriptional regulator, biotin operon repressor / biotin---[acetyl-CoA-carboxylase] ligase: CTRC122_03885.
- Biotinyl-5'-AMP <=> Holo-[carboxylase]. Biotinyl-5'-AMP + Apo-[carboxylase] <=> AMP + Holo-[carboxylase] (R05145, EC 6.3.4.15). Catalysed by BirA family transcriptional regulator, biotin operon repressor / biotin---[acetyl-CoA-carboxylase] ligase: CTRC122_03885.
- Maltose <=> D-Glucose. Amylose + n D-Glucose <=> n Maltose (R05196, EC 2.4.1.25). Catalysed by 4-alpha-glucanotransferase: CTRC122_00450.
- Tetrahydrobiopterin <=> 7,8-Dihydrobiopterin. Tetrahydrobiopterin + NADP+ <=> 7,8-Dihydrobiopterin + NADPH + H+ (R11765, EC 1.5.1.3). Catalysed by dihydrofolate reductase: CTRC122_03260.
- Reduced FMN <=> Prenylated FMNH2. Dimethylallyl phosphate + Reduced FMN <=> Prenylated FMNH2 + Orthophosphate (R11225, EC 2.5.1.129). Catalysed by flavin prenyltransferase: CTRC122_01150.
- D-Tagatose 6-phosphate <=> D-Tagatose 1,6-bisphosphate. D-Tagatose 6-phosphate + ATP <=> D-Tagatose 1,6-bisphosphate + ADP (R03236, EC 2.7.1.11). Catalysed by 6-phosphofructokinase 1: CTRC122_01075.
- D-Tagatose 6-phosphate <=> D-Tagatose 1,6-bisphosphate. CTP + D-Tagatose 6-phosphate <=> CDP + D-Tagatose 1,6-bisphosphate (R03237, EC 2.7.1.11). Catalysed by 6-phosphofructokinase 1: CTRC122_01075.
- D-Tagatose 6-phosphate <=> D-Tagatose 1,6-bisphosphate. UTP + D-Tagatose 6-phosphate <=> UDP + D-Tagatose 1,6-bisphosphate (R03238, EC 2.7.1.11). Catalysed by 6-phosphofructokinase 1: CTRC122_01075.
- D-Tagatose 6-phosphate <=> D-Tagatose 1,6-bisphosphate. ITP + D-Tagatose 6-phosphate <=> IDP + D-Tagatose 1,6-bisphosphate (R03239, EC 2.7.1.11). Catalysed by 6-phosphofructokinase 1: CTRC122_01075.
- 3'-Phosphoadenylyl sulfate <=> Adenylyl sulfate. 3'-Phosphoadenylyl sulfate + H2O <=> Adenylyl sulfate + Orthophosphate (R00508, EC 3.1.3.7). Catalysed by 3'(2'), 5'-bisphosphate nucleotidase: CTRC122_04245.
- sn-Glycerol 3-phosphate <=> Glycerone phosphate. sn-Glycerol 3-phosphate + NAD+ <=> Glycerone phosphate + NADH + H+ (R00842, EC 1.1.1.94). Catalysed by glycerol-3-phosphate dehydrogenase (NAD(P)+): gpsA (CTRC122_03825).
- sn-Glycerol 3-phosphate <=> Glycerone phosphate. sn-Glycerol 3-phosphate + NADP+ <=> Glycerone phosphate + NADPH + H+ (R00844, EC 1.1.1.94). Catalysed by glycerol-3-phosphate dehydrogenase (NAD(P)+): gpsA.
- CDP-diacylglycerol <=> Phosphatidylglycerophosphate. CDP-diacylglycerol + sn-Glycerol 3-phosphate <=> CMP + Phosphatidylglycerophosphate (R01801, EC 2.7.8.5). Catalysed by CDP-diacylglycerol---glycerol-3-phosphate 3-phosphatidyltransferase: CTRC122_02640, CTRC122_04365.
- D-Glucose 6-phosphate <=> D-Fructose 6-phosphate (R00771, EC 5.3.1.9). Catalysed by glucose-6-phosphate isomerase: pgi.
- Cys-Gly <=> Glycine + L-Cysteine. Cys-Gly + H2O <=> L-Cysteine + Glycine (R00899, EC 3.4.11.1). Catalysed by leucyl aminopeptidase: CTRC122_00240.
- R-S-Cysteinylglycine <=> S-Substituted L-cysteine. R-S-Cysteinylglycine + H2O <=> S-Substituted L-cysteine + Glycine (R04951, EC 3.4.11.1). Catalysed by leucyl aminopeptidase: CTRC122_00240.
- ITP <=> IMP. ITP + H2O <=> IMP + Diphosphate (R00720, EC 3.6.1.66). Catalysed by XTP/dITP diphosphohydrolase: CTRC122_03225.
- ITP <=> IDP. ATP + IDP <=> ADP + ITP (R00722, EC 2.7.4.6). Catalysed by nucleoside-diphosphate kinase: ndk.
- Acyl-[acyl-carrier protein] <=> trans-2,3-Dehydroacyl-[acyl-carrier protein]. Acyl-[acyl-carrier protein] + NADP+ <=> trans-2,3-Dehydroacyl-[acyl-carrier protein] + NADPH + H+ (R01404, EC 1.3.1.10). Catalysed by enoyl-[acyl-carrier protein] reductase I: CTRC122_00540.
- Deoxycytidine <=> dCMP. dCMP + H2O <=> Deoxycytidine + Orthophosphate (R01664, EC 3.1.3.5). Catalysed by 5'/3'-nucleotidase: surE.
- Nicotinamide-beta-riboside <=> Nicotinamide D-ribonucleotide. Nicotinamide D-ribonucleotide + H2O <=> Nicotinamide-beta-riboside + Orthophosphate (R02323, EC 3.1.3.5). Catalysed by 5'/3'-nucleotidase: surE.
- Deoxyuridine <=> dUMP. dUMP + H2O <=> Deoxyuridine + Orthophosphate (R02102, EC 3.1.3.5). Catalysed by 5'/3'-nucleotidase: surE.
- beta-D-Fructose 6-phosphate <=> alpha-D-Glucose 6-phosphate. alpha-D-Glucose 6-phosphate <=> beta-D-Fructose 6-phosphate (R02740, EC 5.3.1.9). Catalysed by glucose-6-phosphate isomerase: pgi.
- 3-Oxoacyl-[acyl-carrier protein] <=> (3R)-3-Hydroxyacyl-[acyl-carrier protein]. (3R)-3-Hydroxyacyl-[acyl-carrier protein] + NADP+ <=> 3-Oxoacyl-[acyl-carrier protein] + NADPH + H+ (R02767, EC 1.1.1.100). Catalysed by 3-oxoacyl-[acyl-carrier protein] reductase: fabG.
- (3R)-3-Hydroxyacyl-[acyl-carrier protein] <=> trans-2,3-Dehydroacyl-[acyl-carrier protein]. (3R)-3-Hydroxyacyl-[acyl-carrier protein] <=> trans-2,3-Dehydroacyl-[acyl-carrier protein] + H2O (R10208, EC 4.2.1.59). Catalysed by 3-hydroxyacyl-[acyl-carrier-protein] dehydratase: fabZ.
- UDP-N-acetylmuramoyl-L-alanine <=> UDP-N-acetylmuramoyl-L-alanyl-D-glutamate. ATP + UDP-N-acetylmuramoyl-L-alanine + D-Glutamate <=> ADP + Orthophosphate + UDP-N-acetylmuramoyl-L-alanyl-D-glutamate (R02783, EC 6.3.2.9). Catalysed by UDP-N-acetylmuramoylalanine--D-glutamate ligase: murD (CTRC122_04165).
- UDP-N-acetylmuramoyl-L-alanyl-gamma-D-glutamyl-L-lysine <=> UDPMurNAc(oyl-L-Ala-D-gamma-Glu-L-Lys-D-Ala-D-Ala). ATP + UDP-N-acetylmuramoyl-L-alanyl-gamma-D-glutamyl-L-lysine + D-Alanyl-D-alanine <=> ADP + Orthophosphate + UDPMurNAc(oyl-L-Ala-D-gamma-Glu-L-Lys-D-Ala-D-Ala) (R04573, EC 6.3.2.10). Catalysed by UDP-N-acetylmuramoyl-tripeptide--D-alanyl-D-alanine ligase: CTRC122_04155.
- UDPMurNAc(oyl-L-Ala-D-gamma-Glu-L-Lys-D-Ala-D-Ala) <=> MurAc(oyl-L-Ala-D-gamma-Glu-L-Lys-D-Ala-D-Ala)-diphospho-undecaprenol. UDPMurNAc(oyl-L-Ala-D-gamma-Glu-L-Lys-D-Ala-D-Ala) + di-trans,poly-cis-Undecaprenyl phosphate <=> UMP + MurAc(oyl-L-Ala-D-gamma-Glu-L-Lys-D-Ala-D-Ala)-diphospho-undecaprenol (R05629, EC 2.7.8.13). Catalysed by phospho-N-acetylmuramoyl-pentapeptide-transferase: mraY.
- MurAc(oyl-L-Ala-D-gamma-Glu-L-Lys-D-Ala-D-Ala)-diphospho-undecaprenol <=> Undecaprenyl-diphospho-N-acetylmuramoyl-(N-acetylglucosamine)-L-alanyl-gamma-D-glutamyl-L-lysyl-D-alanyl-D-alanine. MurAc(oyl-L-Ala-D-gamma-Glu-L-Lys-D-Ala-D-Ala)-diphospho-undecaprenol + UDP-N-acetyl-alpha-D-glucosamine <=> Undecaprenyl-diphospho-N-acetylmuramoyl-(N-acetylglucosamine)-L-alanyl-gamma-D-glutamyl-L-lysyl-D-alanyl-D-alanine + UDP (R05662, EC 2.4.1.227). Catalysed by UDP-N-acetylglucosamine--N-acetylmuramyl-(pentapeptide) pyrophosphoryl-undecaprenol N-acetylglucosamine transferase: murG.
- XTP <=> Xanthosine 5'-phosphate. XTP + H2O <=> Xanthosine 5'-phosphate + Diphosphate (R02720, EC 3.6.1.66). Catalysed by XTP/dITP diphosphohydrolase: CTRC122_03225.
- 3'-AMP <=> Adenosine. 3'-AMP + H2O <=> Adenosine + Orthophosphate (R01562, EC 3.1.3.6). Catalysed by 5'/3'-nucleotidase: surE.
- 3'-UMP <=> Uridine. 3'-UMP + H2O <=> Uridine + Orthophosphate (R01877, EC 3.1.3.6). Catalysed by 5'/3'-nucleotidase: surE.
- L-Selenocysteine <=> L-Alanine + Hydrogen selenide. L-Selenocysteine + Reduced acceptor <=> Hydrogen selenide + L-Alanine + Acceptor (R03599, EC 4.4.1.16). Catalysed by cysteine desulfurase / selenocysteine lyase: CTRC122_03685.
- Glutaminyl-tRNA <=> L-Glutamyl-tRNA(Gln). Glutaminyl-tRNA + L-Glutamate + Orthophosphate + ADP <=> L-Glutamyl-tRNA(Gln) + L-Glutamine + ATP + H2O (R03905, EC 6.3.5.7). Catalysed by aspartyl-tRNA(Asn)/glutamyl-tRNA(Gln) amidotransferase subunit A: gatA (CTRC122_00020); aspartyl-tRNA(Asn)/glutamyl-tRNA(Gln) amidotransferase subunit B: gatB (CTRC122_00025); aspartyl-tRNA(Asn)/glutamyl-tRNA(Gln) amidotransferase subunit C: gatC (CTRC122_00015).
- 3'-CMP <=> Cytidine. 3'-CMP + H2O <=> Cytidine + Orthophosphate (R02370, EC 3.1.3.6). Catalysed by 5'/3'-nucleotidase: surE.
- L-Selenomethionine <=> Selenomethionyl-tRNA(Met). ATP + L-Selenomethionine + tRNA(Met) <=> AMP + Diphosphate + Selenomethionyl-tRNA(Met) (R04773, EC 6.1.1.10). Catalysed by methionyl-tRNA synthetase: CTRC122_00170.
- Guanosine 3'-phosphate <=> Guanosine. Guanosine 3'-phosphate + H2O <=> Guanosine + Orthophosphate (R02148, EC 3.1.3.6). Catalysed by 5'/3'-nucleotidase: surE.
- (R)-Lipoate <=> Lipoyl-AMP. ATP + (R)-Lipoate <=> Diphosphate + Lipoyl-AMP (R07770, EC 6.3.1.20). Catalysed by lipoate---protein ligase: CTRC122_01485, CTRC122_02665.
- (R)-Lipoate <=> Enzyme N6-(lipoyl)lysine. ATP + (R)-Lipoate + [Lipoyl-carrier protein]-L-lysine <=> Protein N6-(lipoyl)lysine + AMP + Diphosphate (R11143, EC 6.3.1.20). Catalysed by lipoate---protein ligase: CTRC122_01485, CTRC122_02665.
- H. pylori KDO2-lipid IVA <=> Stearoyl-KDO2-lipid IVA. Octadecanoyl-[acyl-carrier protein] + H. pylori KDO2-lipid IVA <=> Stearoyl-KDO2-lipid IVA + Acyl-carrier protein (R12193, EC 2.3.1.-). Catalysed by Kdo2-lipid IVA lauroyltransferase/acyltransferase: CTRC122_00060.
- Acyl-[acyl-carrier protein] <=> Acyl phosphate. Acyl-[acyl-carrier protein] + Orthophosphate <=> Acyl phosphate + Acyl-carrier protein (R12240, EC 2.3.1.274). Catalysed by phosphate acyltransferase: CTRC122_04445.
- (R)-Lipoate <=> Lipoylprotein. ATP + (R)-Lipoate + Glycine cleavage system H <=> Lipoylprotein + AMP + Diphosphate (R12433, EC 6.3.1.20). Catalysed by lipoate---protein ligase: CTRC122_01485, CTRC122_02665.
- Dihydrolipoate <=> Dihydrolipoyl-AMP. ATP + Dihydrolipoate <=> Dihydrolipoyl-AMP + Diphosphate (R12434). Catalysed by lipoate---protein ligase: CTRC122_01485, CTRC122_02665.
- Acyl-[acyl-carrier protein] + Malonyl-[acyl-carrier protein] <=> 3-Oxoacyl-[acyl-carrier protein] + CO2 + Acyl-carrier protein (R02768, EC 2.3.1.179). Catalysed by 3-oxoacyl-[acyl-carrier-protein] synthase II: CTRC122_04225.

## Other genes on the map
- CTRC122_01600: V-type ATP synthase subunit A [K02117; EC 7.1.2.2, 7.2.2.1]
- CTRC122_01410: penicillin-binding protein [K03587; EC 3.4.16.4]
- CTRC122_02925: D-alanyl-D-alanine carboxypeptidase [K07258; EC 3.4.16.4]

## Modules complete in this genome
- Shikimate pathway, phosphoenolpyruvate + erythrose-4P => chorismate (M00022)
- Pyrimidine ribonucleotide biosynthesis, UMP => UDP/UTP,CDP/CTP (M00052)
- Deoxyribonucleotide biosynthesis, ADP/GDP/CDP/UDP => dATP/dGTP/dCTP/dUTP (M00053)
- Glycolysis, core module involving three-carbon compounds (M00002)
- Pentose phosphate pathway (Pentose phosphate cycle) (M00004)
- Pentose phosphate pathway, oxidative phase, glucose-6P => ribulose-5P (M00006)
- Pentose phosphate pathway, non-oxidative phase, fructose-6P => ribose-5P (M00007)
- Heme biosynthesis, plants and bacteria, glutamate => heme (M00121)
- Fatty acid biosynthesis, elongation (M00083)
- Pyruvate oxidation, pyruvate => acetyl-CoA (M00307)
- Phosphatidylethanolamine (PE) biosynthesis, PA => PS => PE (M00093)
- Tetrahydrofolate biosynthesis, mediated by ribA and trpF, GTP => THF (M00840)
- Glycogen biosynthesis, glucose-1P => glycogen/starch (M00854)
- UDP-GlcNAc biosynthesis, prokaryotes, Fru-6P => UDP-GlcNAc (M00909)

## Related pathways
- Glycolysis / Gluconeogenesis; Citrate cycle (TCA cycle); Pentose phosphate pathway; Fructose and mannose metabolism; Fatty acid biosynthesis; Ubiquinone and other terpenoid-quinone biosynthesis; Oxidative phosphorylation; Purine metabolism; Pyrimidine metabolism; Alanine, aspartate and glutamate metabolism; Glycine, serine and threonine metabolism; Monobactam biosynthesis; Cysteine and methionine metabolism; Valine, leucine and isoleucine degradation; Valine, leucine and isoleucine biosynthesis; Lysine biosynthesis; Lysine degradation; Arginine and proline metabolism; Phenylalanine, tyrosine and tryptophan biosynthesis; Selenocompound metabolism; D-Amino acid metabolism; Glutathione metabolism; Starch and sucrose metabolism; Amino sugar and nucleotide sugar metabolism; Lipopolysaccharide biosynthesis; O-Antigen nucleotide sugar biosynthesis; Peptidoglycan biosynthesis; Glycerolipid metabolism; Glycerophospholipid metabolism; Pyruvate metabolism; Glyoxylate and dicarboxylate metabolism; Propanoate metabolism; One carbon pool by folate; Methane metabolism; Carbon fixation by Calvin cycle; Other carbon fixation pathways; Thiamine metabolism; Riboflavin metabolism; Nicotinate and nicotinamide metabolism; Pantothenate and CoA biosynthesis; Biotin metabolism; Lipoic acid metabolism; Folate biosynthesis; Porphyrin metabolism; Terpenoid backbone biosynthesis; Sulfur metabolism
